Nucleotide metabolism - Rickettsia massiliae MTU5
KEGG pathway rms01232
Organism: Rickettsia massiliae MTU5 (Prokaryotes > Bacteria > Alphaproteobacteria > Rickettsia)
Genes are placed on KEGG's reference pathway by orthology. The organism may not use every step.
Class: Pathway map

[Deoxyribonucleotide biosynthesis, ADP/GDP/CDP/UDP => dATP/dGTP/dCTP/dUTP (module M00053, complete in this genome)]
(1) ADP => dADP. dADP + Thioredoxin disulfide + H2O <=> Thioredoxin + ADP (R02017, EC 1.17.4.1). Catalysed by ribonucleoside-diphosphate reductase alpha chain: nrdA (RMA_0653); ribonucleoside-diphosphate reductase beta chain: nrdB (RMA_0657).
(2) dADP <=> dATP. ATP + dADP <=> ADP + dATP (R01137, EC 2.7.4.6). Catalysed by nucleoside-diphosphate kinase: ndk (RMA_0090).
(3) New starting compound: GDP => dGDP. dGDP + Thioredoxin disulfide + H2O <=> GDP + Thioredoxin (R02019, EC 1.17.4.1). Catalysed by ribonucleoside-diphosphate reductase alpha chain: nrdA; ribonucleoside-diphosphate reductase beta chain: nrdB.
(4) dGDP <=> dGTP. ATP + dGDP <=> ADP + dGTP (R01857, EC 2.7.4.6). Catalysed by nucleoside-diphosphate kinase: ndk.
(5) New starting compound: CDP => dCDP. dCDP + Thioredoxin disulfide + H2O <=> Thioredoxin + CDP (R02024, EC 1.17.4.1). Catalysed by ribonucleoside-diphosphate reductase alpha chain: nrdA; ribonucleoside-diphosphate reductase beta chain: nrdB.
(6) dCDP <=> dCTP. ATP + dCDP <=> ADP + dCTP (R02326, EC 2.7.4.6). Catalysed by nucleoside-diphosphate kinase: ndk.
(7) New starting compound: UDP <=> dUDP. dUDP + Thioredoxin disulfide + H2O <=> Thioredoxin + UDP (R02018, EC 1.17.4.1). Catalysed by ribonucleoside-diphosphate reductase alpha chain: nrdA; ribonucleoside-diphosphate reductase beta chain: nrdB.
(8) dUDP <=> dUTP. ATP + dUDP <=> ADP + dUTP (R02331, EC 2.7.4.6). Catalysed by nucleoside-diphosphate kinase: ndk.

[Pyrimidine deoxyribonucleotide biosynthesis, UDP => dTTP (module M00938, complete in this genome)]
(1) UDP <=> dUDP. Reaction R02018 (nrdA, nrdB), as in step 7 of module M00053.
(2) dUDP <=> dUTP. Reaction R02331 (ndk), as in step 8 of module M00053.
(3) dUTP => dUMP. dUTP + H2O <=> dUMP + Diphosphate (R02100, EC 3.6.1.23). Catalysed by dUTP diphosphatase: dut (RMA_0563).
(4) dUMP => dTMP. 5,10-Methylenetetrahydrofolate + dUMP + NADPH + H+ <=> Tetrahydrofolate + dTMP + NADP+ (R06613, EC 2.1.1.148). Catalysed by thymidylate synthase (FAD): thyX (RMA_0415).
(5) dTMP => dTDP. ATP + dTMP <=> ADP + dTDP (R02094, EC 2.7.4.9). Catalysed by dTMP kinase: tmk1 (RMA_1082).
(6) dTDP <=> dTTP. ATP + dTDP <=> ADP + dTTP (R02093, EC 2.7.4.6). Catalysed by nucleoside-diphosphate kinase: ndk.

[Pyrimidine ribonucleotide biosynthesis, UMP => UDP/UTP,CDP/CTP (module M00052, complete in this genome)]
(1) UMP <=> UDP. ATP + UMP <=> ADP + UDP (R00158, EC 2.7.4.22). Catalysed by uridylate kinase: pyrH (RMA_0205).
(2) UDP <=> UTP. ATP + UDP <=> ADP + UTP (R00156, EC 2.7.4.6). Catalysed by nucleoside-diphosphate kinase: ndk.
(3) UTP => CTP. ATP + UTP + Ammonia <=> ADP + Orthophosphate + CTP (R00571, EC 6.3.4.2). Catalysed by CTP synthase: pyrG (RMA_0541). Alternatively: ATP + UTP + L-Glutamine + H2O <=> ADP + Orthophosphate + CTP + L-Glutamate (R00573, EC 6.3.4.2). Catalysed by CTP synthase: pyrG.
(4) CTP <=> CDP. ATP + CDP <=> ADP + CTP (R00570, EC 2.7.4.6). Catalysed by nucleoside-diphosphate kinase: ndk.

[Adenine ribonucleotide biosynthesis, IMP => ADP,ATP (module M00049, partly present)]
(1) IMP => N6-(1,2-Dicarboxyethyl)-AMP. Reaction R01135. No gene is listed for this step.
(2) N6-(1,2-Dicarboxyethyl)-AMP => AMP. Reaction R01083. No gene is listed for this step.
(3) AMP <=> ADP. ATP + AMP <=> 2 ADP (R00127, EC 2.7.4.3). Catalysed by adenylate kinase: adk (RMA_1019).
(4) ADP <=> ATP. ATP + NDP <=> ADP + Nucleoside triphosphate (R00331, EC 2.7.4.6). Catalysed by nucleoside-diphosphate kinase: ndk.

[Guanine ribonucleotide biosynthesis, IMP => GDP,GTP (module M00050, partly present)]
(1) IMP => Xanthosine 5'-phosphate. Reaction R01130. No gene is listed for this step.
(2) Xanthosine 5'-phosphate => GMP. Reaction R01230 or R01231. No gene is listed for this step.
(3) GMP <=> GDP. ATP + GMP <=> ADP + GDP (R00332, EC 2.7.4.8). Catalysed by guanylate kinase: gmk (RMA_1210).
(4) GDP <=> GTP. ATP + GDP <=> ADP + GTP (R00330, EC 2.7.4.6). Catalysed by nucleoside-diphosphate kinase: ndk.

[Further reactions]
  Adenosine => Inosine. Adenosine + H2O <=> Inosine + Ammonia (R01560, EC 3.5.4.4). Catalysed by purine-nucleoside/S-methyl-5'-thioadenosine phosphorylase / adenosine deaminase: RMA_0677.
  Inosine <=> Hypoxanthine. Inosine + Orthophosphate <=> Hypoxanthine + alpha-D-Ribose 1-phosphate (R01863, EC 2.4.2.1). Catalysed by purine-nucleoside/S-methyl-5'-thioadenosine phosphorylase / adenosine deaminase: RMA_0677.
  Guanosine <=> Guanine. Guanosine + Orthophosphate <=> Guanine + alpha-D-Ribose 1-phosphate (R02147, EC 2.4.2.1). Catalysed by purine-nucleoside/S-methyl-5'-thioadenosine phosphorylase / adenosine deaminase: RMA_0677.
  dGTP => Deoxyguanosine. dGTP + H2O <=> Deoxyguanosine + Triphosphate (R01856, EC 3.1.5.1). Catalysed by dGTPase: dgt (RMA_0102).
  dGMP <=> dGDP. ATP + dGMP <=> ADP + dGDP (R02090, EC 2.7.4.8). Catalysed by guanylate kinase: gmk.
  CMP <=> CDP. ATP + CMP <=> ADP + CDP (R00512, EC 2.7.4.25). Catalysed by CMP/dCMP kinase: cmk (RMA_0758).
  dUMP => dUDP. ATP + dUMP <=> ADP + dUDP (R02098, EC 2.7.4.9). Catalysed by dTMP kinase: tmk1.
  dCMP <=> dCDP. ATP + dCMP <=> ADP + dCDP (R01665, EC 2.7.4.25). Catalysed by CMP/dCMP kinase: cmk.
  dCTP => dUTP. dCTP + H2O <=> dUTP + Ammonia (R02325, EC 3.5.4.13). Catalysed by dCTP deaminase: dcd (RMA_0107).
  dTTP => dTMP. dTTP + H2O <=> dTMP + Diphosphate (R11323, EC 3.6.1.-). Catalysed by nucleoside triphosphate pyrophosphatase: maf (RMA_1284).
  Adenosine <=> Adenine. Adenosine + Orthophosphate <=> Adenine + alpha-D-Ribose 1-phosphate (R01561, EC 2.4.2.1). Catalysed by purine-nucleoside/S-methyl-5'-thioadenosine phosphorylase / adenosine deaminase: RMA_0677.
  UTP => UMP. UTP + H2O <=> UMP + Diphosphate (R00662, EC 3.6.1.-). Catalysed by nucleoside triphosphate pyrophosphatase: maf.
  CTP => CMP. CTP + H2O <=> CMP + Diphosphate (R00515, EC 3.6.1.-). Catalysed by nucleoside triphosphate pyrophosphatase: maf.
  dIDP <=> dITP. ATP + dIDP <=> ADP + dITP (R03530, EC 2.7.4.6). Catalysed by nucleoside-diphosphate kinase: ndk.
  IDP <=> ITP. ATP + IDP <=> ADP + ITP (R00722, EC 2.7.4.6). Catalysed by nucleoside-diphosphate kinase: ndk.
  dAMP <=> dADP. ATP + dAMP <=> ADP + dADP (R01547, EC 2.7.4.3). Catalysed by adenylate kinase: adk.

[Modules complete in this genome]
  Pyrimidine ribonucleotide biosynthesis, UMP => UDP/UTP,CDP/CTP (M00052)
  Deoxyribonucleotide biosynthesis, ADP/GDP/CDP/UDP => dATP/dGTP/dCTP/dUTP (M00053)
  Pyrimidine deoxyribonucleotide biosynthesis, UDP => dTTP (M00938)
